One subsystem of Lactobacillus plantarum strain Nizo2535 (Tjmoutinho/Lactobacillus), a genome-scale metabolic model of Lactiplantibacillus plantarum: 21 reactions and 31 genes.
The model file names no subsystems; reactions are grouped by the subsystem or pathway that their identifiers have in BiGG, VMH, KEGG or MetaCyc, so a group may be only a fragment of its pathway.

1. ATP:L-aspartate 4-phosphotransferase, EC 2.7.2.4
   ATP + L-Aspartate ⇌ ADP + 4-Phospho-L-aspartate  (cytosol)
   Genes: (1590_._207_._peg_._1639 or 1590_._207_._peg_._857) or 1590_._207_._peg_._20

2. L-Aspartate-4-semialdehyde:NADP+ oxidoreductase (phosphorylating), EC 1.2.1.11
   NADPH + H+ + 4-Phospho-L-aspartate → NADP + Phosphate + L-Aspartate4-semialdehyde  (cytosol)
   Genes: 1590_._207_._peg_._1416 or 1590_._207_._peg_._1416

3. L-Homoserine:NAD+ oxidoreductase, EC 1.1.1.3
   NAD + L-Homoserine ⇌ NADH + H+ + L-Aspartate4-semialdehyde  (cytosol)
   Genes: (1590_._207_._peg_._1445 or 1590_._207_._peg_._3187) or (1590_._207_._peg_._1445 or 1590_._207_._peg_._3187)

4. L-Homoserine:NADP+ oxidoreductase, EC 1.1.1.3
   NADP + L-Homoserine ⇌ NADPH + H+ + L-Aspartate4-semialdehyde  (cytosol)
   Genes: (1590_._207_._peg_._1445 or 1590_._207_._peg_._3187) or (1590_._207_._peg_._1445 or 1590_._207_._peg_._3187)

5. ATP:(R)-glycerate 3-phosphotransferase, EC 2.7.1.31
   ATP + Glycerate ⇌ ADP + H+ + 3-Phosphoglycerate  (cytosol)
   Genes: 1590_._207_._peg_._982

6. 3-Phospho-D-glycerate:NAD+ 2-oxidoreductase, EC 1.1.1.95
   NAD + 3-Phosphoglycerate ⇌ NADH + H+ + 3-Phosphonooxypyruvate  (cytosol)
   Genes: 1590_._207_._peg_._1233 or 1590_._207_._peg_._1756 or 1590_._207_._peg_._287

7. 3-Phosphoserine:2-oxoglutarate aminotransferase, EC 2.6.1.52
   2-Oxoglutarate + phosphoserine ⇌ L-Glutamate + 3-Phosphonooxypyruvate  (cytosol)
   Genes: 1590_._207_._peg_._286

8. D-Glycerate:NADP+ 2-oxidoreductase, EC 1.1.1.79, 1.1.1.81
   NADP + Glycerate ⇌ NADPH + H+ + Hydroxypyruvate  (cytosol)
   Genes: 1590_._207_._peg_._884 or 1590_._207_._peg_._884

9. D-Glycerate:NAD+ 2-oxidoreductase, EC 1.1.1.26, 1.1.1.29, 1.1.1.81
   NAD + Glycerate ⇌ NADH + H+ + Hydroxypyruvate  (cytosol)
   Genes: 1590_._207_._peg_._884 or 1590_._207_._peg_._884 or 1590_._207_._peg_._884

10. ATP:L-homoserine O-phosphotransferase, EC 2.7.1.39
   ATP + L-Homoserine ⇌ ADP + H+ + O-Phospho-L-homoserine  (cytosol)
   Genes: 1590_._207_._peg_._3188

11. O-phospho-L-homoserine phosphate-lyase (adding water;L-threonine-forming), EC 4.2.3.1, 4.2.99.2
   H2O + O-Phospho-L-homoserine → Phosphate + L-Threonine  (cytosol)
   Genes: 1590_._207_._peg_._1260

12. L-Arginine:glycine amidinotransferase, EC 2.1.4.1
   Glycine + L-Arginine ⇌ Ornithine + Glycocyamine  (cytosol)
   Genes: 1590_._207_._peg_._1391 or 1590_._207_._peg_._2582

13. rxn12191, EC 1.1.1.-, 1.1.1.1
   NADP + Choline ⇌ NADPH + H+ + Betaine aldehyde  (cytosol)
   Genes: 1590_._207_._peg_._1192 or 1590_._207_._peg_._182 or 1590_._207_._peg_._2190 or 1590_._207_._peg_._515 or 1590_._207_._peg_._560 or 1590_._207_._peg_._690

14. choline dehydrogenase, EC 1.1.1.1
   NAD + Choline ⇌ NADH + H+ + Betaine aldehyde  (cytosol)
   Genes: 1590_._207_._peg_._1192 or 1590_._207_._peg_._182 or 1590_._207_._peg_._2190 or 1590_._207_._peg_._515 or 1590_._207_._peg_._560 or 1590_._207_._peg_._690

15. L-cystathionine cysteine-lyase (deaminating; 2-oxobutanoate-forming), EC 4.4.1.1
   H2O + Cystathionine → NH3 + L-Cysteine + 2-Oxobutyrate  (cytosol)
   Genes: 1590_._207_._peg_._251

16. L-serine hydro-lyase (adding hydrogen sulfide, L-cysteine-forming), EC 4.2.1.22
   L-Serine + H+ + H2S ⇌ H2O + L-Cysteine  (cytosol)
   Genes: 1590_._207_._peg_._250

17. D-serine ammonia-lyase, EC 4.3.1.18
   D-Serine → NH3 + Pyruvate  (cytosol)
   Genes: 1590_._207_._peg_._1245

18. L-serine ammonia-lyase, EC 4.2.1.13, 4.3.1.17, 4.3.1.19
   L-Serine → NH3 + Pyruvate  (cytosol)
   Genes: 1590_._207_._peg_._41 and 1590_._207_._peg_._42

19. 5,10-Methylenetetrahydrofolate:glycine hydroxymethyltransferase, EC 2.1.2.1
   H2O + Glycine + 5-10-Methylenetetrahydrofolate ⇌ L-Serine + Tetrahydrofolate  (cytosol)
   Genes: 1590_._207_._peg_._1576

20. L-serine hydro-lyase [adding 1-C-(indol-3-yl)glycerol 3-phosphate; L-tryptophan and glyceraldehyde-3-phosphate-forming], EC 4.2.1.20
   L-Serine + Indoleglycerol phosphate → H2O + L-Tryptophan + Glyceraldehyde3-phosphate  (cytosol)
   Genes: 1590_._207_._peg_._2194 and 1590_._207_._peg_._2195

21. S-aminomethyldihydrolipoylprotein:(6S)-tetrahydrofolate aminomethyltransferase (ammonia-forming), EC 2.1.2.10
   Tetrahydrofolate + S-Aminomethyldihydrolipoylprotein → NH3 + 5-10-Methylenetetrahydrofolate + Dihydrolipolprotein  (cytosol)
   Genes: 1590_._207_._peg_._1294

Subsystem: Glycine, serine and threonine metabolism